AGORA2 Helicobacter pylori GAM96Ai: Propanoate metabolism
Organism: Helicobacter pylori GAM96Ai
7 reactions and 11 genes.
Reactions are grouped by the subsystem they have in other AGORA2 strains.

reaction | equation | compartment | EC | gene rule | PMID
(S)-Methylmalonyl-CoA hydrolase | Water + (S)-methylmalonyl-CoA(5-) <=> Methylmalonate + Coenzyme A + proton | cytoplasm | - | HMPREF1430_RS06435 | -
3-Oxopropanoate:NADP+ oxidoreductase (decarboxylating, CoA-acetylating) | Coenzyme A + 3-oxopropanoate + Nicotinamide adenine dinucleotide phosphate <=> proton + Malonyl-CoA + Nicotinamide adenine dinucleotide phosphate - reduced | cytoplasm | - | WP_001968500.1 or HMPREF1430_RS01000 | -
Malonyl CoA pyruvate carboxytransferase | Malonyl-CoA + Pyruvate <=> Acetyl-CoA + Oxaloacetate | cytoplasm | - | HMPREF1430_RS02050 or WP_001968848.1 | -
S 2 Methyl 3 oxopropanoyl CoA pyruvate carboxyltransferase | (S)-methylmalonyl-CoA(5-) + Pyruvate <=> Oxaloacetate + Propanoyl-CoA | cytoplasm | - | HMPREF1430_RS02050 or WP_001968848.1 | -
Phosphate acetyltransferase | hydrogenphosphate + Propanoyl-CoA => Coenzyme A + Propanoyl phosphate | cytoplasm | 2.3.1.8 | WP_025451192.1 or HMPREF1430_RS06500 | -
Propionate kinase | ADP + Propanoyl phosphate <=> ATP + Propionate | cytoplasm | 2.7.2.1 | HMPREF1430_RS06495 or WP_025451191.1 | -
Acetate Coenzyme A Ligase (ADP-Forming) | ATP + Coenzyme A + Propionate => ADP + hydrogenphosphate + Propanoyl-CoA | cytoplasm | 6.2.1.13 | unknown gene and (WP_001968898.1 or HMPREF1430_RS02250) | -